Phenylobacterium-zucineum (paromita98/RECONSTRUCTION-OF-GENOME-SCALE-METABOLIC-MODEL): phosphatidate metabolism, as a signaling molecule
Organism: Phenylobacterium zucineum
18 reactions and 3 genes.

1. Phosphatidylcholine phosphatidohydrolase, EC 3.1.4.4
   H2O + Lecithin <-> Choline + 1,2-diacyl-sn-glycerol 3-phosphate  (cytosol)
   Genes: NC_011144_1_2794286_2792778 or NC_011144_1_416858_418489

2. ATP:1,2-diacylglycerol 3-phosphotransferase, EC 2.7.1.107
   ATP + 1,2-Diacyl-sn-glycerol <-> ADP + 1,2-diacyl-sn-glycerol 3-phosphate  (cytosol)

3. Phosphatidylethanolamine phosphatidohydrolase, EC 3.1.4.4
   H+ + H2O + Phosphatidylethanolamine -> Aminoethanol + 1,2-diacyl-sn-glycerol 3-phosphate  (cytosol)
   Genes: NC_011144_1_2794286_2792778 or NC_011144_1_416858_418489

4. 1-Phosphatidyl-1D-myo-inositol-4,5-bisphosphate inositoltrisphosphohydrolase, EC 3.1.4.11
   H2O + Phosphatidylinositol-4,5-bisphosphate -> 1,2-Diacyl-sn-glycerol + Ins(1,4,5)P3  (cytosol)
   Genes: NC_011144_1_1044853_1045779

5. rxn07262, EC 3.1.4.4
   H+ + H2O + Plasmenylethanolamine -> Aminoethanol + 2-Acyl-1-(1-alkenyl)-sn-glycero-3-phosphate  (cytosol)
   Genes: NC_011144_1_2794286_2792778 or NC_011144_1_416858_418489

6. diacylglycerol kinase (n-C12:0), EC 2.7.1.107
   ATP + 1,2-Diacyl-sn-glycerol didodecanoyl -> ADP + 1,2-didodecanoyl-sn-glycerol 3-phosphate  (cytosol)

7. diacylglycerol kinase (n-C14:0), EC 2.7.1.107
   ATP + 1,2-Diacyl-sn-glycerol ditetradecanoyl -> ADP + 1,2-ditetradecanoyl-sn-glycerol 3-phosphate  (cytosol)

8. diacylglycerol kinase (n-C14:1), EC 2.7.1.107
   ATP + 1,2-Diacyl-sn-glycerol ditetradec-7-enoyl -> ADP + 1,2-ditetradec-7-enoyl-sn-glycerol 3-phosphate  (cytosol)

9. diacylglycerol kinase (n-C16:0), EC 2.7.1.107
   ATP + 1,2-Diacyl-sn-glycerol dihexadecanoyl -> ADP + 1,2-dihexadecanoyl-sn-glycerol 3-phosphate  (cytosol)

10. diacylglycerol kinase (n-C16:1), EC 2.7.1.107
   ATP + 1,2-Diacyl-sn-glycerol dihexadec-9-enoyl -> ADP + 1,2-dihexadec-9-enoyl-sn-glycerol 3-phosphate  (cytosol)

11. diacylglycerol kinase (n-C18:0), EC 2.7.1.107
   ATP + 1,2-Diacyl-sn-glycerol dioctadecanoyl -> ADP + 1,2-dioctadecanoyl-sn-glycerol 3-phosphate  (cytosol)

12. diacylglycerol kinase (n-C18:1), EC 2.7.1.107
   ATP + 1,2-Diacyl-sn-glycerol dioctadec-11-enoyl -> ADP + 1,2-dioctadec-11-enoyl-sn-glycerol 3-phosphate  (cytosol)

13. isoheptadecanoyl-Diacylglycerol kinase, EC 2.7.1.107
   ATP + 1,2-Diisoheptadecanoyl-sn-glycerol -> ADP + 1,2-diisoheptadecanoyl-sn-glycerol 3-phosphate  (cytosol)

14. anteisoheptadecanoyl-Diacylglycerol kinase, EC 2.7.1.107
   ATP + 1,2-Dianteisoheptadecanoyl-sn-glycerol -> ADP + 1,2-dianteisoheptadecanoyl-sn-glycerol 3-phosphate  (cytosol)

15. isotetradecanoyl-Diacylglycerol kinase, EC 2.7.1.107
   ATP + 1,2-Diisotetradecanoyl-sn-glycerol -> ADP + 1,2-diisotetradecanoyl-sn-glycerol 3-phosphate  (cytosol)

16. isopentadecanoyl-Diacylglycerol kinase, EC 2.7.1.107
   ATP + 1,2-Diisopentadecanoyl-sn-glycerol -> ADP + 1,2-diisopentadecanoyl-sn-glycerol 3-phosphate  (cytosol)

17. anteisopentadecanoyl-Diacylglycerol kinase, EC 2.7.1.107
   ATP + 1,2-Dianteisopentadecanoyl-sn-glycerol -> ADP + 1,2-dianteisopentadecanoyl-sn-glycerol 3-phosphate  (cytosol)

18. isohexadecanoyl-Diacylglycerol kinase, EC 2.7.1.107
   ATP + 1,2-Diisohexadecanoyl-sn-glycerol -> ADP + 1,2-diisohexadecanoyl-sn-glycerol 3-phosphate  (cytosol)